525381.4 (emmamglass/PATHGENN): Chloroalkane and chloroalkene degradation
Organism: Streptococcus pneumoniae TCH8431/19A
4 reactions and 6 genes.
The model file names no subsystems; reactions are grouped by the subsystem or pathway that their identifiers have in BiGG, VMH, KEGG or MetaCyc, so a group may be only a fragment of its pathway.
Identifiers like dia:Dtpsy_1592 are KEGG genes, often of other species, which seem to stand in for this genome's matching genes.

1. cis-1,3-Dichloropropene chlorohydrolase, EC 3.8.1.5
   cis-1,3-Dichloropropene + H2O <-> H+ + Cl- + cis-3-Chloro-2-propene-1-ol  (cytosol)
   Genes: dia:Dtpsy_1592

2. 1,2-Dichloroethane halidohydrolase, EC 3.8.1.5
   Dutch liquid + H2O <-> 2-Chloroethanol + H+ + Cl-  (cytosol)
   Genes: dia:Dtpsy_1592

3. trans-1,3-Dichloropropene chlorohydrolase, EC 3.8.1.5
   trans-1,3-Dichloropropene + H2O <-> trans-3-Chloro-2-propene-1-ol + H+ + Cl-  (cytosol)
   Genes: dia:Dtpsy_1592

4. cis-3-Chloro-2-propene-1-ol:NAD+ oxidoreductase, EC 1.1.1.1
   cis-3-Chloro-2-propene-1-ol + NAD <-> cis-3-Chloroallyl aldehyde + NADH + H+  (cytosol)
   Genes: spn:SP_1855 or spd:SPD_1834 or sne:SPN23F02730 or snd:MYY_2077 or std:SPPN_10495